A KEGG organism pathway
Organism: Bacillus subtilis subsp. spizizenii W23 (Prokaryotes > Bacteria > Bacilli > Bacillus)
Projected from a reference pathway through KEGG orthologs, so not all of it need apply to this organism.

## Reaction sequence 1
1) alpha-D-Glucose => alpha-D-Glucose 6-phosphate. ATP + alpha-D-Glucose <=> ADP + alpha-D-Glucose 6-phosphate (R01786, EC 2.7.1.2). Catalysed by glucokinase: glcK (BSUW23_12315).
2) alpha-D-Glucose 6-phosphate <=> D-Fructose 6-phosphate (R13199, EC 5.3.1.9). Catalysed by glucose-6-phosphate isomerase: pgi (BSUW23_15255).
3) D-Fructose 6-phosphate => D-Fructose 1,6-bisphosphate. ATP + D-Fructose 6-phosphate <=> ADP + D-Fructose 1,6-bisphosphate (R00756, EC 2.7.1.11). Catalysed by 6-phosphofructokinase 1: pfkA (BSUW23_14190).
4) D-Fructose 1,6-bisphosphate <=> Glycerone phosphate + D-Glyceraldehyde 3-phosphate (R01068, EC 4.1.2.13). Catalysed by fructose-bisphosphate aldolase, class II: fbaA (BSUW23_18335).
5) Glycerone phosphate <=> D-Glyceraldehyde 3-phosphate. D-Glyceraldehyde 3-phosphate <=> Glycerone phosphate (R01015, EC 5.3.1.1). Catalysed by triosephosphate isomerase (TIM): tpiA (BSUW23_16660).
6) D-Glyceraldehyde 3-phosphate <=> 3-Phospho-D-glyceroyl phosphate. D-Glyceraldehyde 3-phosphate + Orthophosphate + NAD+ <=> 3-Phospho-D-glyceroyl phosphate + NADH + H+ (R01061, EC 1.2.1.12, 1.2.1.59). Catalysed by glyceraldehyde 3-phosphate dehydrogenase (phosphorylating): gapA (BSUW23_16670); glyceraldehyde-3-phosphate dehydrogenase (NAD(P)+) (phosphorylating): gapB (BSUW23_14105). Alternatively: D-Glyceraldehyde 3-phosphate + Orthophosphate + NADP+ <=> 3-Phospho-D-glyceroyl phosphate + NADPH + H+ (R01063, EC 1.2.1.59). Catalysed by glyceraldehyde-3-phosphate dehydrogenase (NAD(P)+) (phosphorylating): gapB.
7) 3-Phospho-D-glyceroyl phosphate <=> 3-Phospho-D-glycerate. ATP + 3-Phospho-D-glycerate <=> ADP + 3-Phospho-D-glyceroyl phosphate (R01512, EC 2.7.2.3). Catalysed by phosphoglycerate kinase: pgk (BSUW23_16665).
8) 3-Phospho-D-glycerate <=> 2-Phospho-D-glycerate. 2-Phospho-D-glycerate <=> 3-Phospho-D-glycerate (R01518, EC 5.4.2.12). Catalysed by 2,3-bisphosphoglycerate-independent phosphoglycerate mutase: pgm (BSUW23_16655).
9) 2-Phospho-D-glycerate <=> Phosphoenolpyruvate. 2-Phospho-D-glycerate <=> Phosphoenolpyruvate + H2O (R00658, EC 4.2.1.11). Catalysed by enolase 1/2/3: eno (BSUW23_16650).
10) Phosphoenolpyruvate => Pyruvate. ATP + Pyruvate <=> ADP + Phosphoenolpyruvate (R00200, EC 2.7.1.40). Catalysed by pyruvate kinase: pyk (BSUW23_14185).

## Reaction sequence 2
1) Oxaloacetate => Phosphoenolpyruvate. ATP + Oxaloacetate <=> ADP + Phosphoenolpyruvate + CO2 (R00341, EC 4.1.1.49). Catalysed by phosphoenolpyruvate carboxykinase (ATP): pckA (BSUW23_14820).
2) Phosphoenolpyruvate <=> 2-Phospho-D-glycerate. Reaction R00658 (eno), as in step 9 of reaction sequence 1.
3) 2-Phospho-D-glycerate <=> 3-Phospho-D-glycerate. Reaction R01518 (pgm), as in step 8 of reaction sequence 1.
4) 3-Phospho-D-glycerate <=> 3-Phospho-D-glyceroyl phosphate. Reaction R01512 (pgk), as in step 7 of reaction sequence 1.
5) 3-Phospho-D-glyceroyl phosphate <=> D-Glyceraldehyde 3-phosphate. Reaction R01061 (gapA, gapB), as in step 6 of reaction sequence 1. Alternatively: Reaction R01063 (gapB), as in step 6 of reaction sequence 1.
6) D-Glyceraldehyde 3-phosphate <=> Glycerone phosphate. Reaction R01015 (tpiA), as in step 5 of reaction sequence 1.
7) Glycerone phosphate + D-Glyceraldehyde 3-phosphate <=> D-Fructose 1,6-bisphosphate. Reaction R01068 (fbaA), as in step 4 of reaction sequence 1.
8) D-Fructose 1,6-bisphosphate => D-Fructose 6-phosphate. D-Fructose 1,6-bisphosphate + H2O <=> D-Fructose 6-phosphate + Orthophosphate (R00762, EC 3.1.3.11). Catalysed by fructose-1,6-bisphosphatase II: ywjI (BSUW23_18315); fructose-1,6-bisphosphatase III: fbp (BSUW23_20025).

## Reaction sequence 3
1) Pyruvate + Thiamin diphosphate => 2-(alpha-Hydroxyethyl)thiamine diphosphate. Pyruvate + Thiamin diphosphate <=> 2-(alpha-Hydroxyethyl)thiamine diphosphate + CO2 (R00014, EC 1.2.4.1). Catalysed by pyruvate dehydrogenase E1 component subunit alpha: pdhA (BSUW23_07500); pyruvate dehydrogenase E1 component subunit beta: pdhB (BSUW23_07505).
2) 2-(alpha-Hydroxyethyl)thiamine diphosphate + Enzyme N6-(lipoyl)lysine <=> [Dihydrolipoyllysine-residue acetyltransferase] S-acetyldihydrolipoyllysine + Thiamin diphosphate (R03270, EC 1.2.4.1). Catalysed by pyruvate dehydrogenase E1 component subunit alpha: pdhA; pyruvate dehydrogenase E1 component subunit beta: pdhB.
3) [Dihydrolipoyllysine-residue acetyltransferase] S-acetyldihydrolipoyllysine <=> Acetyl-CoA + Enzyme N6-(dihydrolipoyl)lysine. Acetyl-CoA + Enzyme N6-(dihydrolipoyl)lysine <=> CoA + [Dihydrolipoyllysine-residue acetyltransferase] S-acetyldihydrolipoyllysine (R02569, EC 2.3.1.12). Catalysed by pyruvate dehydrogenase E2 component (dihydrolipoyllysine-residue acetyltransferase): acoC (BSUW23_04100), pdhC (BSUW23_07510).
  Alternative to steps 1-3: Pyruvate => Acetyl-CoA. Pyruvate + CoA + NAD+ <=> Acetyl-CoA + CO2 + NADH + H+ (R00209, EC 1.2.1.104). Catalysed by pyruvate dehydrogenase E1 component subunit alpha: pdhA; pyruvate dehydrogenase E1 component subunit beta: pdhB; dihydrolipoyl dehydrogenase: lpdV (BSUW23_11895), acoL (BSUW23_04105), pdhD (BSUW23_07515); pyruvate dehydrogenase E2 component (dihydrolipoyllysine-residue acetyltransferase): acoC, pdhC.
4) Enzyme N6-(dihydrolipoyl)lysine <=> Enzyme N6-(lipoyl)lysine. Enzyme N6-(dihydrolipoyl)lysine + NAD+ <=> Enzyme N6-(lipoyl)lysine + NADH + H+ (R07618, EC 1.8.1.4). Catalysed by dihydrolipoyl dehydrogenase: lpdV, acoL, pdhD.

## Further reactions
  alpha-D-Glucose <=> beta-D-Glucose (R01602, EC 5.1.3.3). Catalysed by aldose 1-epimerase: yoxA (BSUW23_09465).
  beta-D-Glucose => beta-D-Glucose 6-phosphate. ATP + beta-D-Glucose <=> ADP + beta-D-Glucose 6-phosphate (R01600, EC 2.7.1.2). Catalysed by glucokinase: glcK.
  alpha-D-Glucose 6-phosphate <=> beta-D-Glucose 6-phosphate (R02739, EC 5.3.1.9). Catalysed by glucose-6-phosphate isomerase: pgi.
  alpha-D-Glucose 6-phosphate <=> beta-D-Fructose 6-phosphate (R02740, EC 5.3.1.9). Catalysed by glucose-6-phosphate isomerase: pgi.
  Acetate => Acetyl-CoA. ATP + Acetate + CoA <=> AMP + Diphosphate + Acetyl-CoA (R00235, EC 6.2.1.1). Catalysed by acetyl-CoA synthetase: ytjI (BSUW23_14320), acsA (BSUW23_14385).
  Acetaldehyde <=> Acetate. Acetaldehyde + NAD+ + H2O <=> Acetate + NADH + H+ (R00710, EC 1.2.1.3). Catalysed by aldehyde dehydrogenase (NAD+): ywdH (BSUW23_18755), aldX (BSUW23_19900), dhaS (BSUW23_10320), aldY (BSUW23_19270).
  (S)-Lactate <=> Pyruvate. (S)-Lactate + NAD+ <=> Pyruvate + NADH + H+ (R00703, EC 1.1.1.27). Catalysed by L-lactate dehydrogenase: ldh (BSUW23_01560).
  Ethanol <=> Acetaldehyde. Ethanol + NADP+ <=> Acetaldehyde + NADPH + H+ (R00746, EC 1.1.1.2). Catalysed by alcohol dehydrogenase (NADP+): adhA (BSUW23_13040).
  Ethanol <=> Acetaldehyde. Ethanol + NAD+ <=> Acetaldehyde + NADH + H+ (R00754, EC 1.1.1.1). Catalysed by S-(hydroxymethyl)glutathione dehydrogenase / alcohol dehydrogenase: adhB (BSUW23_12995).
  D-Glucose 1-phosphate <=> alpha-D-Glucose 6-phosphate (R00959, EC 5.4.2.2). Catalysed by phosphoglucomutase: pgcA (BSUW23_04700).
  D-Glucose => alpha-D-Glucose 6-phosphate. Protein N(pi)-phospho-L-histidine + D-Glucose <=> Protein histidine + alpha-D-Glucose 6-phosphate (R02738, EC 2.7.1.199). Catalysed by sugar PTS system EIIA component: ypqE (BSUW23_10900); glucose PTS system EIICBA or EIICB component: ptsG (BSUW23_07140).
  Salicin => Salicin 6-phosphate. Protein N(pi)-phospho-L-histidine + Salicin <=> Protein histidine + Salicin 6-phosphate (R04394, EC 2.7.1.-). Catalysed by sugar PTS system EIIA component: ypqE.
  Salicin 6-phosphate => beta-D-Glucose 6-phosphate. Salicin 6-phosphate + H2O <=> Salicyl alcohol + beta-D-Glucose 6-phosphate (R05134, EC 3.2.1.86). Catalysed by 6-phospho-beta-glucosidase: licH (BSUW23_19120); 6-phospho-beta-glucosidase: bglC (BSUW23_01765), gmuD (BSUW23_02990), BSUW23_19390, bglH (BSUW23_19565), bglA (BSUW23_20005).
  Arbutin => Arbutin 6-phosphate. Protein N(pi)-phospho-L-histidine + Arbutin <=> Protein histidine + Arbutin 6-phosphate (R05132, EC 2.7.1.-). Catalysed by sugar PTS system EIIA component: ypqE.
  Arbutin 6-phosphate => beta-D-Glucose 6-phosphate. Arbutin 6-phosphate + H2O <=> Hydroquinone + beta-D-Glucose 6-phosphate (R05133, EC 3.2.1.86). Catalysed by 6-phospho-beta-glucosidase: licH; 6-phospho-beta-glucosidase: bglC, gmuD, BSUW23_19390, bglH, bglA.

This pathway is Glycolysis / Gluconeogenesis - Bacillus subtilis subsp. spizizenii W23.
KEGG pathway bss00010
Class: Metabolism > Carbohydrate metabolism

Glycolysis is the process of converting glucose into pyruvate and generating small amounts of ATP (energy) and NADH (reducing power). It is a central pathway that produces important precursor metabolites: six-carbon compounds of glucose-6P and fructose-6P and three-carbon compounds of glycerone-P, glyceraldehyde-3P, glycerate-3P, phosphoenolpyruvate, and pyruvate. Acetyl-CoA, another important precursor metabolite, is produced by oxidative decarboxylation of pyruvate. When the enzyme genes of this pathway are examined in completely sequenced genomes, the reaction steps of three-carbon compounds from glycerone-P to pyruvate form a conserved core module, which is found in almost all organisms and which sometimes contains operon structures in bacterial genomes. Gluconeogenesis is a synthesis pathway of glucose from noncarbohydrate precursors. It is essentially a reversal of glycolysis with minor variations of alternative paths.

## Modules complete in this genome
  Glycolysis, core module involving three-carbon compounds (M00002)
  Gluconeogenesis, oxaloacetate => fructose-6P (M00003)
  Glycolysis (Embden-Meyerhof pathway), glucose => pyruvate (M00001)
  Pyruvate oxidation, pyruvate => acetyl-CoA (M00307)
